One subsystem of Collinsella aerofaciens ATCC 25986 (cgj-tang/MAMBO_MCMC_run), a genome-scale metabolic model of Collinsella aerofaciens ATCC 25986: 4 reactions and 16 genes.
The model file names no subsystems; reactions are grouped by the subsystem or pathway that their identifiers have in BiGG, VMH, KEGG or MetaCyc, so a group may be only a fragment of its pathway.

- ATP + L-glutamate(1-) + Ammonium => ADP + L-glutamine + H+ + phosphate in the cytosol. glutamine synthetase (EC 6.3.1.2), encoded by 411903.6.peg.649 or 411903.6.peg.650 or 411903.6.peg.698.
- 2 L-glutamate(1-) + NADP+ <=> 2-Oxoglutarate + L-glutamine + H+ + NADPH in the cytosol. L-Glutamate:NADP+ oxidoreductase (transaminating) (EC 1.4.1.13), encoded by (0000000.0.peg.1229 and 0000000.0.peg.1230 and 0000000.0.peg.1244 and 0000000.0.peg.1649 and 0000000.0.peg.718) or (0000000.0.peg.1229 and 0000000.0.peg.994).
- L-glutamate(1-) + H2O + NADP+ <=> 2-Oxoglutarate + H+ + NADPH + Ammonium in the cytosol. glutamate dehydrogenase (NADP) (EC 1.4.1.4), encoded by 411903.6.peg.161.
- 2-Oxoglutarate + L-glutamine + H+ + NADPH => 2 L-glutamate(1-) + NADP+ in the cytosol. glutamate synthase (NADPH) (EC 1.4.1.13), encoded by 411903.6.peg.1229 and (411903.6.peg.1230 or 411903.6.peg.1244 or 411903.6.peg.1649 or 411903.6.peg.718 or 411903.6.peg.994).

Genes: 411903.6.peg.649, 411903.6.peg.650, 411903.6.peg.698, 411903.6.peg.161, 0000000.0.peg.1229, 0000000.0.peg.1230, 0000000.0.peg.1244, 0000000.0.peg.1649, 0000000.0.peg.718, 0000000.0.peg.994, 411903.6.peg.1229, 411903.6.peg.1230, 411903.6.peg.1244, 411903.6.peg.1649, 411903.6.peg.718, 411903.6.peg.994

Subsystem: Glutamate metabolism